Amino sugar and nucleotide sugar metabolism in Chlamydia trachomatis IU888
Subsystem of 1260223.3 (emmamglass/Bacterial_Pathogens_GENRE_Database), a genome-scale metabolic model of Chlamydia trachomatis IU888. It holds 9 reactions and 7 genes.
The model file names no subsystems; reactions are grouped by the subsystem or pathway that their identifiers have in BiGG, VMH, KEGG or MetaCyc, so a group may be only a fragment of its pathway.
Gene identifiers with a prefix, such as ctrd:SOTOND1_00890, appear to be sequence matches in KEGG and can belong to other species.

- UDP-MurNAc + NADP <-> UDP-N-acetylglucosamine enolpyruvate + NADPH + H+ in the cytosol. UDP-N-acetylmuramate:NADP+ oxidoreductase (EC 1.1.1.158, 1.3.1.98), encoded by ctrd:SOTOND1_00890.
- UDP-MurNAc + NAD <-> NADH + H+ + UDP-N-acetylglucosamine enolpyruvate in the cytosol. UDP-N-acetylmuramate:NADP+ oxidoreductase (EC 1.1.1.158, 1.3.1.98), encoded by ctrd:SOTOND1_00890.
- H2O <-> N-Acetyl-D-glucosaminide in the cytosol. [1,4-(N-Acetyl-beta-D-glucosaminyl)]n glycanohydrolase (EC 3.2.1.14), encoded by roc:HF520_08005.
- H2O -> N-Acetyl-beta-D-glucosamine in the cytosol. [1,4-(N-Acetyl-beta-D-glucosaminyl)]n glycanohydrolase (EC 3.2.1.14), encoded by roc:HF520_08005.
- Chitobiose + H2O <-> 2 N-Acetyl-beta-D-glucosamine in the cytosol. chitobiose N-acetylglucosaminohydrolase (EC 3.2.1.52), encoded by hhd:HBHAL_2473.
- D-Glucosamine phosphate <-> D-Glucosamine1-phosphate in the cytosol. Phosphoglucosamine Mutase (EC 5.4.2.10), encoded by ctrd:SOTOND1_00873.
- Acetyl-CoA + D-Glucosamine1-phosphate -> CoA + H+ + N-Acetyl-D-glucosamine1-phosphate in the cytosol. Glucosamine-1-Phosphate N-Acetyltransferase (EC 2.3.1.157), encoded by deh:cbdbA499.
- UTP + N-Acetyl-D-glucosamine1-phosphate <-> UDP-N-acetylglucosamine + PPi in the cytosol. Udp-N-Acetylglucosamine Diphosphorylase (EC 2.7.7.23), encoded by deh:cbdbA499 or ctg:E11023_03770.
- UDP-N-acetylglucosamine + Phosphoenolpyruvate -> UDP-N-acetylglucosamine enolpyruvate + Phosphate in the cytosol. Phosphoenolpyruvate:Udp-N-Acetyl-D-Glucosamine 1-Carboxyvinyl-Transferase (EC 2.5.1.7), encoded by ctg:E11023_02390.